Biosynthesis of secondary metabolites - Wolbachia endosymbiont of Drosophila innubila
KEGG pathway weh01110
Organism: Wolbachia endosymbiont of Drosophila innubila (Prokaryotes > Bacteria > Alphaproteobacteria > Wolbachia)
Genes are placed on KEGG's reference pathway by orthology. The organism may not use every step.
Class: Pathway map

Riboflavin biosynthesis, plants and bacteria, GTP => riboflavin/FMN/FAD (module M00125, partly present)
1. GTP <=> 2,5-Diamino-6-(5-phospho-D-ribosylamino)pyrimidin-4(3H)-one. GTP + 4 H2O <=> Formate + 2,5-Diamino-6-(5-phospho-D-ribosylamino)pyrimidin-4(3H)-one + 2 Orthophosphate (R00425, EC 3.5.4.25). Catalysed by GTP cyclohydrolase II: J4T77_00020.
2. 2,5-Diamino-6-(5-phospho-D-ribosylamino)pyrimidin-4(3H)-one <=> 5-Amino-6-(5'-phosphoribosylamino)uracil. 2,5-Diamino-6-(5-phospho-D-ribosylamino)pyrimidin-4(3H)-one + H2O <=> 5-Amino-6-(5'-phosphoribosylamino)uracil + Ammonia (R03459, EC 3.5.4.26). Catalysed by diaminohydroxyphosphoribosylaminopyrimidine deaminase / 5-amino-6-(5-phosphoribosylamino)uracil reductase: ribD (J4T77_03585).
3. 5-Amino-6-(5'-phosphoribosylamino)uracil <=> 5-Amino-6-(5'-phospho-D-ribitylamino)uracil. 5-Amino-6-(5'-phospho-D-ribitylamino)uracil + NADP+ <=> 5-Amino-6-(5'-phosphoribosylamino)uracil + NADPH + H+ (R03458, EC 1.1.1.193). Catalysed by diaminohydroxyphosphoribosylaminopyrimidine deaminase / 5-amino-6-(5-phosphoribosylamino)uracil reductase: ribD.
4. 5-Amino-6-(5'-phospho-D-ribitylamino)uracil <=> 5-Amino-6-(1-D-ribitylamino)uracil. Reaction R07280. No gene is listed for this step.
5. New starting compound: D-Ribulose 5-phosphate <=> L-3,4-Dihydroxybutan-2-one 4-phosphate. D-Ribulose 5-phosphate <=> L-3,4-Dihydroxybutan-2-one 4-phosphate + Formate (R07281, EC 4.1.99.12). Catalysed by 3,4-dihydroxy 2-butanone 4-phosphate synthase: ribB (J4T77_02915).
6. 5-Amino-6-(1-D-ribitylamino)uracil + L-3,4-Dihydroxybutan-2-one 4-phosphate <=> 6,7-Dimethyl-8-(D-ribityl)lumazine. 5-Amino-6-(1-D-ribitylamino)uracil + L-3,4-Dihydroxybutan-2-one 4-phosphate <=> 6,7-Dimethyl-8-(D-ribityl)lumazine + 2 H2O + Orthophosphate (R04457, EC 2.5.1.78). Catalysed by 6,7-dimethyl-8-ribityllumazine synthase: J4T77_02610.
7. 6,7-Dimethyl-8-(D-ribityl)lumazine <=> Riboflavin. 2 6,7-Dimethyl-8-(D-ribityl)lumazine <=> Riboflavin + 5-Amino-6-(1-D-ribitylamino)uracil (R00066, EC 2.5.1.9). Catalysed by riboflavin synthase: J4T77_00645.
8. Riboflavin <=> FMN. ATP + Riboflavin <=> ADP + FMN (R00549, EC 2.7.1.26). Catalysed by riboflavin kinase / FMN adenylyltransferase: ribF (J4T77_03850).
9. FMN <=> FAD. ATP + FMN <=> Diphosphate + FAD (R00161, EC 2.7.7.2). Catalysed by riboflavin kinase / FMN adenylyltransferase: ribF.

Ubiquinone biosynthesis, prokaryotes, chorismate (+ polyprenyl-PP) => ubiquinol (module M00117, partly present)
1. Chorismate <=> 4-Hydroxybenzoate. Reaction R01302. No gene is listed for this step.
2. 4-Hydroxybenzoate + all-trans-Polyprenyl diphosphate <=> 4-Hydroxy-3-polyprenylbenzoate. all-trans-Polyprenyl diphosphate + 4-Hydroxybenzoate <=> 4-Hydroxy-3-polyprenylbenzoate + Diphosphate (R05000, EC 2.5.1.39). Catalysed by 4-hydroxybenzoate polyprenyltransferase: ubiA (J4T77_06670).
3. 4-Hydroxy-3-polyprenylbenzoate <=> 2-Polyprenylphenol. 2-Polyprenylphenol + CO2 <=> 4-Hydroxy-3-polyprenylbenzoate (R04985, EC 4.1.1.98). Catalysed by 4-hydroxy-3-polyprenylbenzoate decarboxylase: J4T77_06665; flavin prenyltransferase: J4T77_02500.
4. 2-Polyprenylphenol <=> 2-Polyprenyl-6-hydroxyphenol. Reaction R08768. No gene is listed for this step.
5. 2-Polyprenyl-6-hydroxyphenol <=> 2-Polyprenyl-6-methoxyphenol. 2-Polyprenyl-6-hydroxyphenol + S-Adenosyl-L-methionine <=> 2-Polyprenyl-6-methoxyphenol + S-Adenosyl-L-homocysteine (R08769, EC 2.1.1.222). Catalysed by 2-polyprenyl-6-hydroxyphenyl methylase / 3-demethylubiquinone-9 3-methyltransferase: J4T77_01965.
6. 2-Polyprenyl-6-methoxyphenol <=> 2-Methoxy-6-all-trans-polyprenyl-1,4-benzoquinol. 2-Polyprenyl-6-methoxyphenol + Oxygen <=> 2-Methoxy-6-all-trans-polyprenyl-1,4-benzoquinol + H2O (R12658, EC 1.14.13.-). Catalysed by 2-octaprenyl-6-methoxyphenol hydroxylase: ubiH (J4T77_00860).
7. 2-Methoxy-6-all-trans-polyprenyl-1,4-benzoquinol <=> 5-Methoxy-2-methyl-3-(all-trans-polyprenyl)benzene-1,4-diol. S-Adenosyl-L-methionine + 2-Methoxy-6-all-trans-polyprenyl-1,4-benzoquinol <=> S-Adenosyl-L-homocysteine + 5-Methoxy-2-methyl-3-(all-trans-polyprenyl)benzene-1,4-diol (R09737, EC 2.1.1.201). Catalysed by demethylmenaquinone methyltransferase / 2-methoxy-6-polyprenyl-1,4-benzoquinol methylase: ubiE (J4T77_01750).
8. 5-Methoxy-2-methyl-3-(all-trans-polyprenyl)benzene-1,4-diol <=> 3-Demethylubiquinol. 5-Methoxy-2-methyl-3-(all-trans-polyprenyl)benzene-1,4-diol + Reduced acceptor + Oxygen <=> 3-Demethylubiquinol + Acceptor + H2O (R12067, EC 1.14.99.60). Catalysed by 3-demethoxyubiquinol 3-hydroxylase: J4T77_04810.
9. 3-Demethylubiquinol <=> Ubiquinol. S-Adenosyl-L-methionine + 3-Demethylubiquinol <=> S-Adenosyl-L-homocysteine + Ubiquinol (R12657, EC 2.1.1.64). Catalysed by 2-polyprenyl-6-hydroxyphenyl methylase / 3-demethylubiquinone-9 3-methyltransferase: J4T77_01965.

Heme biosynthesis, plants and bacteria, glutamate => heme (module M00121, partly present)
1. L-Glutamate <=> L-Glutamyl-tRNA(Glu). tRNA(Glu) + L-Glutamate + ATP <=> L-Glutamyl-tRNA(Glu) + Diphosphate + AMP (R05578, EC 6.1.1.17). Catalysed by glutamyl-tRNA synthetase: J4T77_01470, J4T77_04145.
2. L-Glutamyl-tRNA(Glu) <=> (S)-4-Amino-5-oxopentanoate. Reaction R04109. No gene is listed for this step.
3. (S)-4-Amino-5-oxopentanoate <=> 5-Aminolevulinate. Reaction R02272. No gene is listed for this step.
4. 5-Aminolevulinate <=> Porphobilinogen. 2 5-Aminolevulinate <=> Porphobilinogen + 2 H2O (R00036, EC 4.2.1.24). Catalysed by porphobilinogen synthase: hemB (J4T77_00785).
5. Porphobilinogen <=> Hydroxymethylbilane. 4 Porphobilinogen + H2O <=> Hydroxymethylbilane + 4 Ammonia (R00084, EC 2.5.1.61). Catalysed by hydroxymethylbilane synthase: hemC (J4T77_01650).
6. Hydroxymethylbilane <=> Uroporphyrinogen III. Hydroxymethylbilane <=> Uroporphyrinogen III + H2O (R03165, EC 4.2.1.75). Catalysed by uroporphyrinogen-III synthase: J4T77_05400.
7. Uroporphyrinogen III <=> Coproporphyrinogen III. Uroporphyrinogen III <=> Coproporphyrinogen III + 4 CO2 (R03197, EC 4.1.1.37). Catalysed by uroporphyrinogen decarboxylase: hemE (J4T77_05240).
8. Coproporphyrinogen III <=> Protoporphyrinogen IX. Coproporphyrinogen III + Oxygen <=> Protoporphyrinogen IX + 2 CO2 + 2 H2O (R03220, EC 1.3.3.3). Catalysed by coproporphyrinogen III oxidase: hemF (J4T77_06180).
9. Protoporphyrinogen IX => Protoporphyrin. Protoporphyrinogen IX + 3 Acceptor <=> Protoporphyrin + 3 Reduced acceptor (R12605, EC 1.3.99.-). Catalysed by protoporphyrinogen IX oxidase: hemJ (J4T77_01545).
10. Protoporphyrin <=> Heme. Protoporphyrin + Fe2+ <=> Heme + 2 H+ (R00310, EC 4.98.1.1). Catalysed by protoporphyrin/coproporphyrin ferrochelatase: hemH (J4T77_06070).

C5 isoprenoid biosynthesis, non-mevalonate pathway (module M00096, partly present)
1. D-Glyceraldehyde 3-phosphate + Pyruvate <=> 1-Deoxy-D-xylulose 5-phosphate. Reaction R05636. No gene is listed for this step.
2. 1-Deoxy-D-xylulose 5-phosphate <=> 2-C-Methyl-D-erythritol 4-phosphate. 2-C-Methyl-D-erythritol 4-phosphate + NADP+ <=> 1-Deoxy-D-xylulose 5-phosphate + NADPH + H+ (R05688, EC 1.1.1.267). Catalysed by 1-deoxy-D-xylulose-5-phosphate reductoisomerase: dxr (J4T77_05530).
3. 2-C-Methyl-D-erythritol 4-phosphate <=> 4-(Cytidine 5'-diphospho)-2-C-methyl-D-erythritol. 2-C-Methyl-D-erythritol 4-phosphate + CTP <=> 4-(Cytidine 5'-diphospho)-2-C-methyl-D-erythritol + Diphosphate (R05633, EC 2.7.7.60). Catalysed by 2-C-methyl-D-erythritol 4-phosphate cytidylyltransferase / 2-C-methyl-D-erythritol 2,4-cyclodiphosphate synthase: J4T77_05825.
4. 4-(Cytidine 5'-diphospho)-2-C-methyl-D-erythritol <=> 2-Phospho-4-(cytidine 5'-diphospho)-2-C-methyl-D-erythritol. 4-(Cytidine 5'-diphospho)-2-C-methyl-D-erythritol + ATP <=> 2-Phospho-4-(cytidine 5'-diphospho)-2-C-methyl-D-erythritol + ADP (R05634, EC 2.7.1.148). Catalysed by 4-diphosphocytidyl-2-C-methyl-D-erythritol kinase: J4T77_01915.
5. 2-Phospho-4-(cytidine 5'-diphospho)-2-C-methyl-D-erythritol <=> 2-C-Methyl-D-erythritol 2,4-cyclodiphosphate. 2-Phospho-4-(cytidine 5'-diphospho)-2-C-methyl-D-erythritol <=> 2-C-Methyl-D-erythritol 2,4-cyclodiphosphate + CMP (R05637, EC 4.6.1.12). Catalysed by 2-C-methyl-D-erythritol 4-phosphate cytidylyltransferase / 2-C-methyl-D-erythritol 2,4-cyclodiphosphate synthase: J4T77_05825.
6. 2-C-Methyl-D-erythritol 2,4-cyclodiphosphate <=> 1-Hydroxy-2-methyl-2-butenyl 4-diphosphate. 2-C-Methyl-D-erythritol 2,4-cyclodiphosphate + 2 Reduced ferredoxin <=> 1-Hydroxy-2-methyl-2-butenyl 4-diphosphate + H2O + 2 Oxidized ferredoxin (R08689, EC 1.17.7.1). Catalysed by (E)-4-hydroxy-3-methylbut-2-enyl-diphosphate synthase: ispG (J4T77_00575). Alternatively: 1-Hydroxy-2-methyl-2-butenyl 4-diphosphate + H2O + Oxidized flavodoxin <=> 2-C-Methyl-D-erythritol 2,4-cyclodiphosphate + Reduced flavodoxin (R10859, EC 1.17.7.3). Catalysed by (E)-4-hydroxy-3-methylbut-2-enyl-diphosphate synthase: ispG.
7. 1-Hydroxy-2-methyl-2-butenyl 4-diphosphate <=> Isopentenyl diphosphate. 1-Hydroxy-2-methyl-2-butenyl 4-diphosphate + 2 Reduced ferredoxin + 2 H+ <=> Isopentenyl diphosphate + 2 Oxidized ferredoxin + H2O (R05884, EC 1.17.7.4). Catalysed by 4-hydroxy-3-methylbut-2-en-1-yl diphosphate reductase: ispH (J4T77_06470).
8. Isopentenyl diphosphate <=> Dimethylallyl diphosphate. Reaction R01123. No gene is listed for this step.

Lysine biosynthesis, DAP aminotransferase pathway, aspartate => lysine (module M00527, partly present)
1. L-Aspartate <=> 4-Phospho-L-aspartate. ATP + L-Aspartate <=> ADP + 4-Phospho-L-aspartate (R00480, EC 2.7.2.4). Catalysed by aspartate kinase: J4T77_05090.
2. 4-Phospho-L-aspartate <=> L-Aspartate 4-semialdehyde. L-Aspartate 4-semialdehyde + Orthophosphate + NADP+ <=> 4-Phospho-L-aspartate + NADPH + H+ (R02291, EC 1.2.1.11). Catalysed by aspartate-semialdehyde dehydrogenase: J4T77_05045.
3. L-Aspartate 4-semialdehyde <=> (2S,4S)-4-Hydroxy-2,3,4,5-tetrahydrodipicolinate. L-Aspartate 4-semialdehyde + Pyruvate <=> (2S,4S)-4-Hydroxy-2,3,4,5-tetrahydrodipicolinate + H2O (R10147, EC 4.3.3.7). Catalysed by 4-hydroxy-tetrahydrodipicolinate synthase: dapA (J4T77_04155).
4. (2S,4S)-4-Hydroxy-2,3,4,5-tetrahydrodipicolinate <=> 2,3,4,5-Tetrahydrodipicolinate. 2,3,4,5-Tetrahydrodipicolinate + NAD+ + H2O <=> (2S,4S)-4-Hydroxy-2,3,4,5-tetrahydrodipicolinate + NADH + H+ (R04198, EC 1.17.1.8). Catalysed by 4-hydroxy-tetrahydrodipicolinate reductase: dapB (J4T77_01885). Alternatively: 2,3,4,5-Tetrahydrodipicolinate + NADP+ + H2O <=> (2S,4S)-4-Hydroxy-2,3,4,5-tetrahydrodipicolinate + NADPH + H+ (R04199, EC 1.17.1.8). Catalysed by 4-hydroxy-tetrahydrodipicolinate reductase: dapB.
5. 2,3,4,5-Tetrahydrodipicolinate <=> LL-2,6-Diaminoheptanedioate. Reaction R07613. No gene is listed for this step.
6. LL-2,6-Diaminoheptanedioate <=> meso-2,6-Diaminoheptanedioate (R02735, EC 5.1.1.7). Catalysed by diaminopimelate epimerase: dapF (J4T77_06140).
7. meso-2,6-Diaminoheptanedioate <=> L-Lysine. Reaction R00451. No gene is listed for this step.

Glyoxylate cycle (module M00012, partly present)
1. Acetyl-CoA + Oxaloacetate <=> Citrate. Citrate + CoA <=> Acetyl-CoA + H2O + Oxaloacetate (R00351, EC 2.3.3.1). Catalysed by citrate synthase: J4T77_05860.
2. Citrate <=> cis-Aconitate. Citrate <=> cis-Aconitate + H2O (R01325, EC 4.2.1.3). Catalysed by aconitate hydratase: acnA (J4T77_00510).
3. cis-Aconitate <=> Isocitrate. Isocitrate <=> cis-Aconitate + H2O (R01900, EC 4.2.1.3). Catalysed by aconitate hydratase: acnA.
4. Isocitrate <=> Glyoxylate. Reaction R00479. No gene is listed for this step.
5. Acetyl-CoA + Glyoxylate => (S)-Malate. Reaction R00472 or R00473 then R10612. No gene is listed for this step.
6. (S)-Malate <=> Oxaloacetate. (S)-Malate + NAD+ <=> Oxaloacetate + NADH + H+ (R00342, EC 1.1.1.37). Catalysed by malate dehydrogenase: mdh (J4T77_04900).

C10-C20 isoprenoid biosynthesis, bacteria (module M00364, partly present)
1. Dimethylallyl diphosphate + Isopentenyl diphosphate <=> Geranyl diphosphate. Dimethylallyl diphosphate + Isopentenyl diphosphate <=> Diphosphate + Geranyl diphosphate (R01658, EC 2.5.1.1). Catalysed by farnesyl diphosphate synthase: J4T77_06040.
2. Geranyl diphosphate + Isopentenyl diphosphate <=> trans,trans-Farnesyl diphosphate. Geranyl diphosphate + Isopentenyl diphosphate <=> Diphosphate + trans,trans-Farnesyl diphosphate (R02003, EC 2.5.1.10). Catalysed by farnesyl diphosphate synthase: J4T77_06040.
3. trans,trans-Farnesyl diphosphate + Isopentenyl diphosphate <=> Geranylgeranyl diphosphate. Reaction R02061. No gene is listed for this step.

Further reactions
- trans-Anhydromevalonate 5-phosphate <=> Isopentenyl phosphate. trans-Anhydromevalonate 5-phosphate <=> Isopentenyl phosphate + CO2 (R12895, EC 4.1.1.126). Catalysed by flavin prenyltransferase: J4T77_02500.
- 2-Phosphoglycolate <=> Glycolate. 2-Phosphoglycolate + H2O <=> Glycolate + Orthophosphate (R01334, EC 3.1.3.18). Catalysed by phosphoglycolate phosphatase: J4T77_06345.
- Glycine <=> L-Serine. 5,10-Methylenetetrahydrofolate + Glycine + H2O <=> Tetrahydrofolate + L-Serine (R00945, EC 2.1.2.1). Catalysed by glycine hydroxymethyltransferase: J4T77_05210.
- Glycine <=> Ammonia. Glycine + Tetrahydrofolate + NAD+ <=> 5,10-Methylenetetrahydrofolate + Ammonia + CO2 + NADH + H+ (R01221, EC 1.4.1.27). Catalysed by dihydrolipoyl dehydrogenase: lpdA (J4T77_02145), lpdA (J4T77_03805).
- Demethylmenaquinol <=> Menaquinol. Demethylmenaquinol + S-Adenosyl-L-methionine <=> Menaquinol + S-Adenosyl-L-homocysteine (R09736, EC 2.1.1.163). Catalysed by demethylmenaquinone methyltransferase / 2-methoxy-6-polyprenyl-1,4-benzoquinol methylase: ubiE.
- D-Mannose 6-phosphate <=> D-Mannose 1-phosphate (R01818, EC 5.4.2.8). Catalysed by phosphomannomutase: J4T77_03515.
- Glycine <=> 5-Aminolevulinate. Succinyl-CoA + Glycine <=> 5-Aminolevulinate + CoA + CO2 (R00830, EC 2.3.1.37). Catalysed by 5-aminolevulinate synthase: hemA (J4T77_06490).
- Anthraniloyl-CoA <=> 2-Methylquinolin-4-ol. Anthraniloyl-CoA + 2 Malonyl-CoA <=> 2-Methylquinolin-4-ol + 3 CO2 + 3 CoA (R12049, EC 2.3.1.-). Catalysed by acyl carrier protein: acpP (J4T77_06035).
- L-Methionine <=> S-Adenosyl-L-methionine. Orthophosphate + Diphosphate + S-Adenosyl-L-methionine <=> ATP + L-Methionine + H2O (R00177, EC 2.5.1.6). Catalysed by S-adenosylmethionine synthetase: metK (J4T77_00680).
- Ammonia <=> L-Glutamine. ATP + L-Glutamate + Ammonia <=> ADP + Orthophosphate + L-Glutamine (R00253, EC 6.3.1.2). Catalysed by glutamine synthetase: J4T77_06705.
- L-Glutamine <=> Carbamoyl phosphate. 2 ATP + L-Glutamine + HCO3- + H2O <=> 2 ADP + Orthophosphate + L-Glutamate + Carbamoyl phosphate (R00575, EC 6.3.5.5). Catalysed by carbamoyl-phosphate synthase large subunit: carB (J4T77_06560); carbamoyl-phosphate synthase small subunit: carA (J4T77_03085).
- Phenylpyruvate <=> L-Phenylalanine. L-Phenylalanine + 2-Oxoglutarate <=> Phenylpyruvate + L-Glutamate (R00694, EC 2.6.1.1). Catalysed by aspartate aminotransferase: J4T77_05235.
- L-Glutamate + L-Cysteine => gamma-L-Glutamyl-L-cysteine. ATP + L-Glutamate + L-Cysteine <=> ADP + Orthophosphate + gamma-L-Glutamyl-L-cysteine (R00894, EC 6.3.2.2). Catalysed by glutamate---cysteine ligase: gshA (J4T77_06060).
- trans,trans-Farnesyl diphosphate <=> di-trans,poly-cis-Undecaprenyl diphosphate. trans,trans-Farnesyl diphosphate + 8 Isopentenyl diphosphate <=> di-trans,poly-cis-Undecaprenyl diphosphate + 8 Diphosphate (R06447, EC 2.5.1.31). Catalysed by undecaprenyl diphosphate synthase: uppS (J4T77_02330).
- trans,trans-Farnesyl diphosphate <=> all-trans-Octaprenyl diphosphate. trans,trans-Farnesyl diphosphate + 5 Isopentenyl diphosphate <=> all-trans-Octaprenyl diphosphate + 5 Diphosphate (R09248, EC 2.5.1.90). Catalysed by octaprenyl-diphosphate synthase: J4T77_04050.
- Acyl-carrier protein + Malonyl-CoA <=> Malonyl-[acyl-carrier protein]. Malonyl-CoA + Acyl-carrier protein <=> CoA + Malonyl-[acyl-carrier protein] (R01626, EC 2.3.1.39). Catalysed by [acyl-carrier-protein] S-malonyltransferase: fabD (J4T77_04370).
- Malonyl-CoA <=> Dodecanoyl-[acyl-carrier protein]. Malonyl-CoA + Acetyl-CoA <=> Dodecanoyl-[acyl-carrier protein] (R11671). Catalysed by 3-oxoacyl-[acyl-carrier protein] reductase: fabG (J4T77_02895); enoyl-[acyl-carrier protein] reductase I: J4T77_00410; [acyl-carrier-protein] S-malonyltransferase: fabD.
- L-Aspartate <=> Oxaloacetate. L-Aspartate + 2-Oxoglutarate <=> Oxaloacetate + L-Glutamate (R00355, EC 2.6.1.1). Catalysed by aspartate aminotransferase: J4T77_05235.
- Glycerone phosphate <=> sn-Glycerol 1-phosphate. sn-Glycerol 1-phosphate + NAD+ <=> Glycerone phosphate + NADH + H+ (R05679, EC 1.1.1.261). Catalysed by glycerol-1-phosphate dehydrogenase [NAD(P)+]: J4T77_04105.
- Glycerone phosphate <=> sn-Glycerol 1-phosphate. sn-Glycerol 1-phosphate + NADP+ <=> Glycerone phosphate + NADPH + H+ (R05680, EC 1.1.1.261). Catalysed by glycerol-1-phosphate dehydrogenase [NAD(P)+]: J4T77_04105.
- Pyruvate <=> Acetyl-CoA. Pyruvate + CoA + NAD+ <=> Acetyl-CoA + CO2 + NADH + H+ (R00209, EC 1.2.1.104). Catalysed by pyruvate dehydrogenase E1 component subunit alpha: pdhA (J4T77_01550); pyruvate dehydrogenase E1 component subunit beta: J4T77_01280; dihydrolipoyl dehydrogenase: lpdA; pyruvate dehydrogenase E2 component (dihydrolipoyllysine-residue acetyltransferase): J4T77_06105.
- 4-Coumarate <=> 4-Hydroxystyrene. 4-Coumarate <=> 4-Hydroxystyrene + CO2 (R02952, EC 4.1.1.102). Catalysed by flavin prenyltransferase: J4T77_02500.
- L-Tyrosine <=> 3-(4-Hydroxyphenyl)pyruvate. L-Tyrosine + 2-Oxoglutarate <=> 3-(4-Hydroxyphenyl)pyruvate + L-Glutamate (R00734, EC 2.6.1.1). Catalysed by aspartate aminotransferase: J4T77_05235.
- Dimethylallyl diphosphate <=> tRNA containing 6-isopentenyladenosine. Dimethylallyl diphosphate + tRNA adenine <=> Diphosphate + tRNA containing 6-isopentenyladenosine (R01122, EC 2.5.1.75). Catalysed by tRNA dimethylallyltransferase: miaA (J4T77_03960).
- Dimethylallyl diphosphate <=> 1-Hydroxy-2-methyl-2-butenyl 4-diphosphate. Dimethylallyl diphosphate + 2 Oxidized ferredoxin + H2O <=> 1-Hydroxy-2-methyl-2-butenyl 4-diphosphate + 2 Reduced ferredoxin + 2 H+ (R08210, EC 1.17.7.4). Catalysed by 4-hydroxy-3-methylbut-2-en-1-yl diphosphate reductase: ispH.
- 2-Oxoglutarate <=> Succinyl-CoA. 2-Oxoglutarate + CoA + NAD+ <=> Succinyl-CoA + CO2 + NADH + H+ (R08549, EC 1.2.1.105). Catalysed by 2-oxoglutarate dehydrogenase E1 component: J4T77_06625; dihydrolipoyl dehydrogenase: lpdA; 2-oxoglutarate dehydrogenase E2 component (dihydrolipoamide succinyltransferase): odhB (J4T77_01660).
- N-Acetyl-L-glutamate <=> N-Acetyl-L-glutamate 5-phosphate. ATP + N-Acetyl-L-glutamate <=> ADP + N-Acetyl-L-glutamate 5-phosphate (R02649, EC 2.7.2.8). Catalysed by acetylglutamate kinase: argB (J4T77_02570).
- Uroporphyrinogen I <=> Coproporphyrinogen I. Uroporphyrinogen I <=> Coproporphyrinogen I + 4 CO2 (R04972, EC 4.1.1.37). Catalysed by uroporphyrinogen decarboxylase: hemE.
- Heme <=> Heme O. Heme + H2O + trans,trans-Farnesyl diphosphate <=> Heme O + Diphosphate (R07411, EC 2.5.1.141). Catalysed by heme o synthase: J4T77_02235.
- Heme O <=> Heme A. Heme O + H2O + 2 Acceptor <=> Heme A + 2 Reduced acceptor (R07412, EC 1.17.99.9). Catalysed by heme a synthase: J4T77_01485.
- 3-Phospho-D-glycerate <=> 3-Phospho-D-glyceroyl phosphate. ATP + 3-Phospho-D-glycerate <=> ADP + 3-Phospho-D-glyceroyl phosphate (R01512, EC 2.7.2.3). Catalysed by phosphoglycerate kinase: J4T77_05940.
- L-Cystathionine <=> L-Homocysteine. L-Cystathionine + H2O <=> L-Homocysteine + Ammonia + Pyruvate (R01286, EC 4.4.1.13). Catalysed by cysteine-S-conjugate beta-lyase: metC (J4T77_05665).
- 2-Phospho-D-glycerate <=> Phosphoenolpyruvate. 2-Phospho-D-glycerate <=> Phosphoenolpyruvate + H2O (R00658, EC 4.2.1.11). Catalysed by enolase 1/2/3: eno (J4T77_01190).
- 2-Phospho-D-glycerate <=> 3-Phospho-D-glycerate (R01518, EC 5.4.2.12). Catalysed by 2,3-bisphosphoglycerate-independent phosphoglycerate mutase: gpmI (J4T77_04365).
- Ammonia <=> L-Glutamine. L-Glutamine + H2O <=> L-Glutamate + Ammonia (R00256, EC 3.5.1.2, 6.3.5.5). Catalysed by carbamoyl-phosphate synthase large subunit: carB; carbamoyl-phosphate synthase small subunit: carA; phosphoribosylformylglycinamidine synthase subunit PurQ / glutaminase: J4T77_05290.
- L-Proline <=> (S)-1-Pyrroline-5-carboxylate. L-Proline + Quinone <=> (S)-1-Pyrroline-5-carboxylate + Hydroquinone (R01253, EC 1.5.5.2). Catalysed by RHH-type transcriptional regulator, proline utilization regulon repressor / proline dehydrogenase / delta 1-pyrroline-5-carboxylate dehydrogenase: putA (J4T77_00505).
- CDP-diacylglycerol <=> Phosphatidylserine. CDP-diacylglycerol + L-Serine <=> CMP + Phosphatidylserine (R01800, EC 2.7.8.8). Catalysed by CDP-diacylglycerol---serine O-phosphatidyltransferase: J4T77_04555.
- Phosphatidylserine <=> Phosphatidylethanolamine. Phosphatidylserine <=> Phosphatidylethanolamine + CO2 (R02055, EC 4.1.1.65). Catalysed by phosphatidylserine decarboxylase: J4T77_04560.
- Phosphatidate <=> CDP-diacylglycerol. CTP + Phosphatidate <=> Diphosphate + CDP-diacylglycerol (R01799, EC 2.7.7.41). Catalysed by phosphatidate cytidylyltransferase: J4T77_02325.
- Phosphatidate <=> 1-Acyl-sn-glycerol 3-phosphate. Phosphatidate + CoA <=> 1-Acyl-sn-glycerol 3-phosphate + Acyl-CoA (R02241, EC 2.3.1.51). Catalysed by 1-acyl-sn-glycerol-3-phosphate acyltransferase: J4T77_05850.
- 1,2-Diacyl-sn-glycerol <=> Phosphatidate. ATP + 1,2-Diacyl-sn-glycerol <=> ADP + Phosphatidate (R02240, EC 2.7.1.107). Catalysed by diacylglycerol kinase (ATP): J4T77_05930.
- ADP <=> ATP. ATP + NDP <=> ADP + Nucleoside triphosphate (R00331, EC 2.7.4.6). Catalysed by nucleoside-diphosphate kinase: ndk (J4T77_06080).
- sn-Glycerol 3-phosphate <=> Glycerone phosphate. sn-Glycerol 3-phosphate + NAD+ <=> Glycerone phosphate + NADH + H+ (R00842, EC 1.1.1.94). Catalysed by glycerol-3-phosphate dehydrogenase (NAD(P)+): J4T77_03700.
- sn-Glycerol 3-phosphate <=> Glycerone phosphate. sn-Glycerol 3-phosphate + NADP+ <=> Glycerone phosphate + NADPH + H+ (R00844, EC 1.1.1.94). Catalysed by glycerol-3-phosphate dehydrogenase (NAD(P)+): J4T77_03700.
- sn-Glycerol 3-phosphate <=> 1-Acyl-sn-glycerol 3-phosphate. Acyl phosphate + sn-Glycerol 3-phosphate <=> 1-Acyl-sn-glycerol 3-phosphate + Orthophosphate (R12241, EC 2.3.1.275). Catalysed by acyl phosphate:glycerol-3-phosphate acyltransferase: plsY (J4T77_04540).
- D-Ribulose 5-phosphate <=> D-Xylulose 5-phosphate (R01529, EC 5.1.3.1). Catalysed by ribulose-phosphate 3-epimerase: J4T77_03595.
- 2-Polyprenyl-6-methoxyphenol <=> 2-Polyprenyl-6-methoxy-1,4-benzoquinone. 2-Polyprenyl-6-methoxyphenol + Oxygen <=> 2-Polyprenyl-6-methoxy-1,4-benzoquinone + H2O (R08773, EC 1.14.13.-). Catalysed by 2-octaprenyl-6-methoxyphenol hydroxylase: ubiH.
- 2-Polyprenyl-6-methoxy-1,4-benzoquinone <=> 2-Polyprenyl-3-methyl-6-methoxy-1,4-benzoquinone. 2-Polyprenyl-6-methoxy-1,4-benzoquinone + S-Adenosyl-L-methionine <=> 2-Polyprenyl-3-methyl-6-methoxy-1,4-benzoquinone + S-Adenosyl-L-homocysteine (R08774). Catalysed by demethylmenaquinone methyltransferase / 2-methoxy-6-polyprenyl-1,4-benzoquinol methylase: ubiE.
- 2-Polyprenyl-3-methyl-6-methoxy-1,4-benzoquinone <=> 2-Polyprenyl-3-methyl-5-hydroxy-6-methoxy-1,4-benzoquinone. 2-Polyprenyl-3-methyl-6-methoxy-1,4-benzoquinone + Reduced acceptor + Oxygen <=> 2-Polyprenyl-3-methyl-5-hydroxy-6-methoxy-1,4-benzoquinone + Acceptor + H2O (R08775, EC 1.14.13.-). Catalysed by 3-demethoxyubiquinol 3-hydroxylase: J4T77_04810.
- D-Fructose 1,6-bisphosphate <=> Glycerone phosphate + D-Glyceraldehyde 3-phosphate (R01068, EC 4.1.2.13). Catalysed by fructose-bisphosphate aldolase, class I: J4T77_06305.
- D-Glyceraldehyde 3-phosphate <=> Glycerone phosphate (R01015, EC 5.3.1.1). Catalysed by triosephosphate isomerase (TIM): J4T77_00450.
- D-Glyceraldehyde 3-phosphate <=> 3-Phospho-D-glyceroyl phosphate. D-Glyceraldehyde 3-phosphate + Orthophosphate + NAD+ <=> 3-Phospho-D-glyceroyl phosphate + NADH + H+ (R01061, EC 1.2.1.12). Catalysed by glyceraldehyde 3-phosphate dehydrogenase (phosphorylating): J4T77_01400.
- D-Glyceraldehyde 3-phosphate + D-Fructose 6-phosphate <=> D-Erythrose 4-phosphate + D-Xylulose 5-phosphate. D-Fructose 6-phosphate + D-Glyceraldehyde 3-phosphate <=> D-Erythrose 4-phosphate + D-Xylulose 5-phosphate (R01067, EC 2.2.1.1). Catalysed by transketolase: tkt (J4T77_01785).
- D-Glyceraldehyde 3-phosphate + Sedoheptulose 7-phosphate <=> D-Xylulose 5-phosphate + D-Ribose 5-phosphate. Sedoheptulose 7-phosphate + D-Glyceraldehyde 3-phosphate <=> D-Ribose 5-phosphate + D-Xylulose 5-phosphate (R01641, EC 2.2.1.1). Catalysed by transketolase: tkt.
- D-Ribose 5-phosphate <=> 5-Phospho-alpha-D-ribose 1-diphosphate. ATP + D-Ribose 5-phosphate <=> AMP + 5-Phospho-alpha-D-ribose 1-diphosphate (R01049, EC 2.7.6.1). Catalysed by ribose-phosphate pyrophosphokinase: J4T77_00165.
- D-Glyceraldehyde 3-phosphate + Sedoheptulose 7-phosphate <=> D-Erythrose 4-phosphate + D-Fructose 6-phosphate. Sedoheptulose 7-phosphate + D-Glyceraldehyde 3-phosphate <=> D-Erythrose 4-phosphate + D-Fructose 6-phosphate (R08575, EC 2.2.1.2). Catalysed by transaldolase: fsa (J4T77_02465).
- D-Fructose 6-phosphate <=> D-Fructose 1,6-bisphosphate. D-Fructose 1,6-bisphosphate + H2O <=> D-Fructose 6-phosphate + Orthophosphate (R00762, EC 3.1.3.11). Catalysed by fructose-1,6-bisphosphatase II: glpX (J4T77_03120).
- 2-Oxoadipate <=> Glutaryl-CoA. 2-Oxoadipate + CoA + NAD+ <=> Glutaryl-CoA + CO2 + NADH + H+ (R01933, EC 1.2.1.-). Catalysed by dihydrolipoyl dehydrogenase: lpdA; 2-oxoglutarate dehydrogenase E2 component (dihydrolipoamide succinyltransferase): odhB.
- Propanoyl-CoA <=> (S)-Methylmalonyl-CoA. ATP + Propanoyl-CoA + HCO3- <=> ADP + Orthophosphate + (S)-Methylmalonyl-CoA (R01859, EC 6.4.1.3). Catalysed by propionyl-CoA carboxylase alpha subunit: J4T77_01480; propionyl-CoA carboxylase beta subunit: J4T77_05885.
- Isocitrate <=> Oxalosuccinate. Isocitrate + NADP+ <=> Oxalosuccinate + NADPH + H+ (R01899, EC 1.1.1.42). Catalysed by isocitrate dehydrogenase: icd (J4T77_04085).
- Oxalosuccinate <=> 2-Oxoglutarate. Oxalosuccinate <=> 2-Oxoglutarate + CO2 (R00268, EC 1.1.1.42). Catalysed by isocitrate dehydrogenase: icd.
- (S)-Malate <=> Fumarate. (S)-Malate <=> Fumarate + H2O (R01082, EC 4.2.1.2). Catalysed by fumarate hydratase, class II: fumC (J4T77_01200).
- 1D-myo-Inositol 3-phosphate <=> myo-Inositol. 1D-myo-Inositol 3-phosphate + H2O <=> myo-Inositol + Orthophosphate (R01187, EC 3.1.3.25). Catalysed by myo-inositol-1(or 4)-monophosphatase: J4T77_06495.
- Succinate <=> Succinyl-CoA. ATP + Succinate + CoA <=> ADP + Orthophosphate + Succinyl-CoA (R00405, EC 6.2.1.5). Catalysed by succinyl-CoA synthetase alpha subunit: sucD (J4T77_06145); succinyl-CoA synthetase beta subunit: sucC (J4T77_06150).
- Succinate <=> Fumarate. Quinone + Succinate <=> Hydroquinone + Fumarate (R02164, EC 1.3.5.1). Catalysed by succinate dehydrogenase flavoprotein subunit: J4T77_01465; succinate dehydrogenase iron-sulfur subunit: J4T77_03680; succinate dehydrogenase cytochrome b subunit: sdhC (J4T77_06215); succinate dehydrogenase membrane anchor subunit: sdhD (J4T77_06220).
- Fe-coproporphyrin III <=> Coproporphyrin III. Fe-coproporphyrin III + 2 H+ <=> Coproporphyrin III + Fe2+ (R11329, EC 4.99.1.9). Catalysed by protoporphyrin/coproporphyrin ferrochelatase: hemH.
- Aminofructose 6-phosphate <=> Iminoerythrose 4-phosphate. Aminofructose 6-phosphate + D-Ribose 5-phosphate <=> Iminoerythrose 4-phosphate + Sedoheptulose 7-phosphate (R06590, EC 2.2.1.1). Catalysed by transketolase: tkt.
- AMP <=> ADP. ATP + AMP <=> 2 ADP (R00127, EC 2.7.4.3). Catalysed by adenylate kinase: J4T77_02960.
- IMP <=> 1-(5'-Phosphoribosyl)-5-formamido-4-imidazolecarboxamide. IMP + H2O <=> 1-(5'-Phosphoribosyl)-5-formamido-4-imidazolecarboxamide (R01127, EC 3.5.4.10). Catalysed by phosphoribosylaminoimidazolecarboxamide formyltransferase / IMP cyclohydrolase: purH (J4T77_04355).
- IMP <=> Xanthosine 5'-phosphate. IMP + NAD+ + H2O <=> Xanthosine 5'-phosphate + NADH + H+ (R01130, EC 1.1.1.205). Catalysed by IMP dehydrogenase: guaB (J4T77_00435).
- Xanthosine 5'-phosphate <=> Xanthosine. Xanthosine 5'-phosphate + H2O <=> Xanthosine + Orthophosphate (R02719, EC 3.1.3.5). Catalysed by 5'/3'-nucleotidase: surE (J4T77_04705).
- 5-Phosphoribosylamine <=> 5-Phospho-alpha-D-ribose 1-diphosphate. 5-Phosphoribosylamine + Diphosphate + L-Glutamate <=> L-Glutamine + 5-Phospho-alpha-D-ribose 1-diphosphate + H2O (R01072, EC 2.4.2.14). Catalysed by amidophosphoribosyltransferase: J4T77_04970.
- Apo-[acyl-carrier protein] <=> Acyl-carrier protein. CoA + Apo-[acyl-carrier protein] <=> Adenosine 3',5'-bisphosphate + Acyl-carrier protein (R01625, EC 2.7.8.7). Catalysed by holo-[acyl-carrier protein] synthase: J4T77_04000.
- N-Acetylornithine <=> N-Acetyl-L-glutamate 5-semialdehyde. N-Acetylornithine + 2-Oxoglutarate <=> N-Acetyl-L-glutamate 5-semialdehyde + L-Glutamate (R02283, EC 2.6.1.11). Catalysed by acetylornithine/N-succinyldiaminopimelate aminotransferase: J4T77_02515, J4T77_06510.
- 5-Phosphoribosylamine <=> 5'-Phosphoribosylglycinamide. ATP + 5-Phosphoribosylamine + Glycine <=> ADP + Orthophosphate + 5'-Phosphoribosylglycinamide (R04144, EC 6.3.4.13). Catalysed by phosphoribosylamine---glycine ligase: purD (J4T77_00140).
- 5'-Phosphoribosylglycinamide <=> 5'-Phosphoribosyl-N-formylglycinamide. 10-Formyltetrahydrofolate + 5'-Phosphoribosylglycinamide <=> Tetrahydrofolate + 5'-Phosphoribosyl-N-formylglycinamide (R04325, EC 2.1.2.2). Catalysed by phosphoribosylglycinamide formyltransferase 1: J4T77_03870.
- 5'-Phosphoribosyl-N-formylglycinamide <=> 2-(Formamido)-N1-(5'-phosphoribosyl)acetamidine. ATP + 5'-Phosphoribosyl-N-formylglycinamide + L-Glutamine + H2O <=> ADP + Orthophosphate + 2-(Formamido)-N1-(5'-phosphoribosyl)acetamidine + L-Glutamate (R04463, EC 6.3.5.3). Catalysed by phosphoribosylformylglycinamidine synthase subunit PurQ / glutaminase: J4T77_05290; phosphoribosylformylglycinamidine synthase subunit PurSL: J4T77_05460.
- 2-(Formamido)-N1-(5'-phosphoribosyl)acetamidine <=> Aminoimidazole ribotide. ATP + 2-(Formamido)-N1-(5'-phosphoribosyl)acetamidine <=> ADP + Orthophosphate + Aminoimidazole ribotide (R04208, EC 6.3.3.1). Catalysed by phosphoribosylformylglycinamidine cyclo-ligase: purM (J4T77_05260).
- Aminoimidazole ribotide <=> 5-Carboxyamino-1-(5-phospho-D-ribosyl)imidazole. ATP + Aminoimidazole ribotide + HCO3- <=> ADP + Orthophosphate + 5-Carboxyamino-1-(5-phospho-D-ribosyl)imidazole (R07404, EC 6.3.4.18). Catalysed by 5-(carboxyamino)imidazole ribonucleotide synthase: J4T77_05820.
- 5-Carboxyamino-1-(5-phospho-D-ribosyl)imidazole <=> 1-(5-Phospho-D-ribosyl)-5-amino-4-imidazolecarboxylate (R07405, EC 5.4.99.18). Catalysed by 5-(carboxyamino)imidazole ribonucleotide mutase: purE (J4T77_06615).
- 1-(5-Phospho-D-ribosyl)-5-amino-4-imidazolecarboxylate <=> 1-(5'-Phosphoribosyl)-5-amino-4-(N-succinocarboxamide)-imidazole. ATP + 1-(5-Phospho-D-ribosyl)-5-amino-4-imidazolecarboxylate + L-Aspartate <=> ADP + Orthophosphate + 1-(5'-Phosphoribosyl)-5-amino-4-(N-succinocarboxamide)-imidazole (R04591, EC 6.3.2.6). Catalysed by phosphoribosylaminoimidazole-succinocarboxamide synthase: J4T77_05265.
- 1-(5'-Phosphoribosyl)-5-amino-4-(N-succinocarboxamide)-imidazole <=> 1-(5'-Phosphoribosyl)-5-amino-4-imidazolecarboxamide. 1-(5'-Phosphoribosyl)-5-amino-4-(N-succinocarboxamide)-imidazole <=> Fumarate + 1-(5'-Phosphoribosyl)-5-amino-4-imidazolecarboxamide (R04559, EC 4.3.2.2). Catalysed by adenylosuccinate lyase: J4T77_04115.
- 1-(5'-Phosphoribosyl)-5-amino-4-imidazolecarboxamide <=> 1-(5'-Phosphoribosyl)-5-formamido-4-imidazolecarboxamide. 10-Formyltetrahydrofolate + 1-(5'-Phosphoribosyl)-5-amino-4-imidazolecarboxamide <=> Tetrahydrofolate + 1-(5'-Phosphoribosyl)-5-formamido-4-imidazolecarboxamide (R04560, EC 2.1.2.3). Catalysed by phosphoribosylaminoimidazolecarboxamide formyltransferase / IMP cyclohydrolase: purH.
- 2-Octaprenyl-6-methoxy-1,4-benzoquinone <=> 2-Octaprenyl-3-methyl-6-methoxy-1,4-benzoquinone. 2-Octaprenyl-6-methoxy-1,4-benzoquinone + S-Adenosyl-L-methionine <=> 2-Octaprenyl-3-methyl-6-methoxy-1,4-benzoquinone + S-Adenosyl-L-homocysteine (R04990). Catalysed by demethylmenaquinone methyltransferase / 2-methoxy-6-polyprenyl-1,4-benzoquinol methylase: ubiE.
- 2-Octaprenyl-3-methyl-5-hydroxy-6-methoxy-1,4-benzoquinone <=> Ubiquinone-8. 2-Octaprenyl-3-methyl-5-hydroxy-6-methoxy-1,4-benzoquinone + S-Adenosyl-L-methionine <=> Ubiquinone-8 + S-Adenosyl-L-homocysteine (R05614, EC 2.1.1.64). Catalysed by 2-polyprenyl-6-hydroxyphenyl methylase / 3-demethylubiquinone-9 3-methyltransferase: J4T77_01965.
- Enzyme N6-(dihydrolipoyl)lysine + NAD+ <=> Enzyme N6-(lipoyl)lysine + NADH + H+ (R07618, EC 1.8.1.4). Catalysed by dihydrolipoyl dehydrogenase: lpdA.

Other genes on the map
- ppdK (J4T77_03130): pyruvate, phosphate dikinase [K01006; EC 2.7.9.1]
- plsX (J4T77_05555): phosphate acyltransferase PlsX [K03621; EC 2.3.1.274]
